Cardiolipin Biosynthesis CL(8:0/21:0/i-21:0/i-22:0) (SMP0338788)

Organism: Mus musculus
Category: Metabolite Pathway / Metabolic

Summary:
Cardiolipin (CL) is an important component of the inner mitochondrial membrane where it constitutes about 20% of the total lipid composition. It is essential for the optimal function of numerous enzymes that are involved in mitochondrial energy metabolism (Wikipedia). Cardiolipin biosynthesis occurs mainly in the mitochondria, but there also exists an alternative synthesis route for CDP-diacylglycerol that takes place in the endoplasmic reticulum. This second route may supplement this pathway. All membrane-localized enzymes are coloured dark green in the image. First, dihydroxyacetone phosphate (or glycerone phosphate) from glycolysis is used by the cytosolic enzyme glycerol-3-phosphate dehydrogenase [NAD(+)] to synthesize sn-glycerol 3-phosphate. Second, the mitochondrial outer membrane enzyme glycerol-3-phosphate acyltransferase esterifies an acyl-group to the sn-1 position of sn-glycerol 3-phosphate to form 1-acyl-sn-glycerol 3-phosphate (lysophosphatidic acid or LPA). Third, the enzyme 1-acyl-sn-glycerol-3-phosphate acyltransferase converts LPA into phosphatidic acid (PA or 1,2-diacyl-sn-glycerol 3-phosphate) by esterifying an acyl-group to the sn-2 position of the glycerol backbone. PA is then transferred to the inner mitochondrial membrane to continue cardiolipin synthesis. Fourth, magnesium-dependent phosphatidate cytidylyltransferase catalyzes the conversion of PA into CDP-diacylglycerol. Fifth, CDP-diacylglycerol--glycerol-3-phosphate 3-phosphatidyltransferase synthesizes phosphatidylglycerophosphate (PGP). Sixth, phosphatidylglycerophosphatase and protein-tyrosine phosphatase dephosphorylates PGP to form phosphatidylglycerol (PG). Last, cardiolipin synthase catalyzes the synthesis of cardiolipin by transferring a phosphatidyl group from a second CDP-diacylglycerol to PG. It requires a divalent metal cation cofactor.

References:
PMID 3027100, PMID 3755721, PMID 3015943, PMID 1721057, PMID 16682971, PMID 16141072